1033741.6 (emmamglass/ProbioticsAndWomensHealth): Cysteine and methionine metabolism
Organism: Microvirga massiliensis
37 reactions and 65 genes.
The model file names no subsystems; reactions are grouped by the subsystem or pathway that their identifiers have in BiGG, VMH, KEGG or MetaCyc, so a group may be only a fragment of its pathway.
Gene identifiers with a prefix, such as cpau:EHF44_02600, appear to be sequence matches in KEGG and can belong to other species.

- 3-Mercaptolactate + NAD <-> Mercaptopyruvate + NADH + H+ in the cytosol. 3-Mercaptolactate:NAD+ oxidoreductase (EC 1.1.1.27), encoded by cpau:EHF44_02600.
- Sulfite + Mercaptopyruvate <-> Pyruvate + H2S2O3 in the cytosol. 3-Mercaptopyruvate:cyanide sulfurtransferase (EC 2.8.1.2), encoded by bof:FQV39_02490 or boi:BLM15_08445.
- L-Cystine + H2O <-> Thiocysteine + NH3 + Pyruvate in the cytosol. L-Cystine L-Cysteine-Lyase (Deaminating) (EC 4.4.1.1, 4.4.1.8), encoded by mico:GDR74_10940.
- (2R)-3-Sulfolactate <-> Pyruvate + Sulfite in the cytosol. 3-Sulfolactate Bisulfite-Lyase (EC 4.4.1.24), encoded by bvv:BHK69_18025 or meti:DK427_02140.
- L-Glutamate + Mercaptopyruvate <-> 2-Oxoglutarate + L-Cysteine in the cytosol. CGT (EC 2.6.1.1, 2.6.1.3), encoded by moc:BB934_18510 or rir:BN877_p0583 or tro:trd_A0452 or mets:DK389_07170 or ngg:RG540_CH34140 or ank:AnaeK_1558 or cox:E0W60_35225 or pmut:DPM13_18890 or rsa:RSal33209_0658.
- L-Cysteate + 2-Oxoglutarate <-> 3-Sulfopyruvate + L-Glutamate in the cytosol. L-Cysteate:2-oxoglutarate aminotransferase (EC 2.6.1.1), encoded by moc:BB934_18510 or rir:BN877_p0583 or tro:trd_A0452 or mets:DK389_07170 or ngg:RG540_CH34140 or ank:AnaeK_1558 or cox:E0W60_35225 or pmut:DPM13_18890 or rsa:RSal33209_0658.
- 3-Sulfinoalanine + 2-Oxoglutarate <-> 3-Sulfinopyruvate + L-Glutamate in the cytosol. 3-Sulfino-L-Alanine:2-Oxoglutarate Aminotransferase (EC 2.6.1.1), encoded by moc:BB934_18510 or rir:BN877_p0583 or tro:trd_A0452 or mets:DK389_07170 or ngg:RG540_CH34140 or ank:AnaeK_1558 or cox:E0W60_35225 or pmut:DPM13_18890 or rsa:RSal33209_0658.
- (2R)-3-Sulfolactate + NADP <-> NADPH + H+ + 3-Sulfopyruvate in the cytosol. (R)-2-hydroxyacid:NADP+ oxidoreductase (EC 1.1.1.272, 1.1.1.338), encoded by mmes:MMSR116_04760.
- NAD + (2R)-3-Sulfolactate <-> NADH + H+ + 3-Sulfopyruvate in the cytosol. (R)-2-hydroxyacid:NAD+ oxidoreductase (EC 1.1.1.272, 1.1.1.337), encoded by miv:C4E04_02085 or mst:Msp_0279.
- (S)-3-Sulfolactate + NAD <-> NADH + H+ + 3-Sulfopyruvate in the cytosol. (R)-2-Hydroxyacid:NAD+ oxidoreductase (EC 1.1.1.272, 1.1.1.310), encoded by ocg:OCA5_c05880.
- H2O + L-Cysteine -> NH3 + Pyruvate + H+ + H2S in the cytosol. L-Cysteine Hydrogen-Sulfide-Lyase (Deaminating; Pyruvate-Forming) (EC 4.1.99.1, 4.4.1.1, 4.4.1.28), encoded by mico:GDR74_10940.
- H2S + O-Acetyl-L-serine -> Acetate + L-Cysteine in the cytosol. Cysteine Synthase (EC 2.5.1.47, 2.5.1.65), encoded by moc:BB934_11035 or miv:C4E04_01945 or mno:Mnod_5186 or hsi:BOX17_00680 or pfla:Pflav_073950 or pstg:E8M01_29535.
- L-Cysteine + O-Acetyl-L-homoserine -> Acetate + H+ + Cystathionine in the cytosol. O-Acetyl-L-Homoserine Succinate-Lyase (Adding Cysteine) (EC 2.5.1.48), encoded by mico:GDR74_17270.
- L-Cysteine + O-Succinyl-L-homoserine -> Succinate + H+ + (2R)-2-azaniumyl-4-{[(2R)-2-azaniumyl-2-carboxylatoethyl]sulfanyl}butanoate in the cytosol. O-Succinylhomoserine (Thiol)-Lyase (EC 2.5.1.48, 4.2.99.9), encoded by mico:GDR74_17270.
- (2R)-2-azaniumyl-4-{[(2R)-2-azaniumyl-2-carboxylatoethyl]sulfanyl}butanoate + H2O -> NH3 + Pyruvate + Homocysteine in the cytosol. Beta-cystathionase (EC 4.4.1.8), encoded by mico:GDR74_10940.
- Homocysteine + 5-Methyltetrahydropteroyltri-L-glutamate -> Tetrahydropteroyltri-L-glutamate + L-Methionine in the cytosol. 5-Methyltetrahydropteroyltriglutamate---Homocysteine S-Methyltransferase (EC 2.1.1.14), encoded by moc:BB934_00180 or ngl:RG1141_CH01030 or bos:BSY19_3643.
- L-Methionine + H2O + ATP -> Phosphate + PPi + S-Adenosyl-L-methionine + H+ in the cytosol. Methionine Adenosyltransferase (EC 2.5.1.6), encoded by mico:GDR74_01155.
- S-Adenosyl-L-methionine + H+ -> S-Adenosylmethioninamine + CO2 in the cytosol. Adenosylmethionine Decarboxylase (EC 4.1.1.50), encoded by miv:C4E04_00790.
- Putrescine + S-Adenosylmethioninamine <-> Spermidine + H+ + 5-Methylthioadenosine in the cytosol. Putrescine Aminopropyltransferase (EC 2.5.1.16), encoded by miv:C4E04_00795 or ppsc:EHS13_12270 or gba:J421_2007.
- Spermine + H+ + 5-Methylthioadenosine <-> Spermidine + S-Adenosylmethioninamine in the cytosol. S-Adenosylmethioninamine:Spermidine 3-Aminopropyltransferase (EC 2.5.1.16, 2.5.1.22), encoded by miv:C4E04_00795 or ppsc:EHS13_12270 or gba:J421_2007.
- H2O + 5-Methylthioadenosine <-> 5-Methylthio-D-ribose + Adenine in the cytosol. 5'-methylthioadenosine nucleosidase (EC 3.2.2.16, 3.2.2.9), encoded by amaa:amad1_20345.
- methylthioribose-1-phosphate + Adenine -> 5-Methylthioadenosine + Phosphate in the cytosol. S-Methyl-5'-Thioadenosine:Phosphate S-Methyl-5-Thio-Alpha-D-Ribosyl-Transferase (EC 2.4.2.28), encoded by thef:E1B22_09150 or mrd:Mrad2831_0466.
- H2O + S-Adenosyl-homocysteine <-> S-Ribosylhomocysteine + Adenine in the cytosol. S-Adenosyl-L-homocysteine homocysteinylribohydrolase (EC 3.2.2.9), encoded by amaa:amad1_20345.
- ATP + 5-Methylthio-D-ribose -> ADP + H+ + methylthioribose-1-phosphate in the cytosol. ATP:S5-methyl-5-thio-D-ribose 1-phosphotransferase (EC 2.7.1.100), encoded by agv:OJF2_44590.
- methylthioribose-1-phosphate <-> methylthioribulose-1-phosphate in the cytosol. 5-Methylthio-5-deoxy-D-ribose-1-phosphate ketol-isomerase (EC 5.3.1.23), encoded by mee:DA075_14150.
- DNA cytosine + S-Adenosyl-L-methionine <-> DNA 5-methylcytosine + S-Adenosyl-homocysteine + H+ in the cytosol. DNA (cytosine-5-)-methyltransferase (EC 2.1.1.37), encoded by actt:DDD63_01985 or pws:A7983_20890 or dsw:QR90_05065 or gle:CJD39_08640 or ank:AnaeK_3948 or dei:C4375_07605.
- H2O + S-Adenosyl-homocysteine <-> Homocysteine + Adenosine in the cytosol. ADENOSYLHOMOCYSTEINASE-RXN (EC 3.3.1.1), encoded by mico:GDR74_17865.
- S-Adenosyl-L-methionine + Homocysteine -> S-Adenosyl-homocysteine + L-Methionine + H+ in the cytosol. S-Adenosyl-L-methionine:L-homocysteine S-methyltransferase (EC 2.1.1.10), encoded by moc:BB934_22070.
- H2O + L-Methionine + trdox <-> L-Methionine S-oxide + trdrd in the cytosol. L-methionine:oxidized-thioredoxin S-oxidoreductase (EC 1.8.4.13, 1.8.4.14), encoded by miv:C4E04_16400 or sphe:GFH32_02165.
- Homocysteine + 5-Methyltetrahydrofolate <-> L-Methionine + Tetrahydrofolate in the cytosol. 5-Methyltetrahydrofolate:L-homocysteine S-methyltransferase (EC 2.1.1.13), encoded by daa:AKL17_2636 or mico:GDR74_13455.
- H2O + L-Methionine -> NH3 + 2-Oxobutyrate + MTTL in the cytosol. L-Methionine methanethiol-lyase (deaminating) (EC 4.4.1.11), encoded by miv:C4E04_07765.
- H2S + O-Acetyl-L-homoserine -> Acetate + Homocysteine in the cytosol. O-Acetyl-L-Homoserine:Hydrogen Sulfide S-(3-Amino-3-Carboxypropyl)Transferase (EC 2.5.1.49, 4.2.99.10), encoded by mico:GDR74_10020 or mgy:MGMSRv2__0393.
- Acetyl-CoA + L-Serine <-> CoA + O-Acetyl-L-serine in the cytosol. Serine Acetyltransferase (EC 2.3.1.30), encoded by pleo:OHA_1_00075 or vei:Veis_4712 or moc:BB934_20650 or azz:DEW08_22585 or vin:AKJ08_1858.
- Succinyl-CoA + L-Homoserine -> O-Succinyl-L-homoserine + CoA in the cytosol. Homoserine O-Succinyltransferase (EC 2.3.1.46), encoded by pbas:SMSP2_01647 or rhz:RHPLAN_08480 or boi:BLM15_04585 or miv:C4E04_02595.
- H2O + O-Succinyl-L-homoserine -> NH3 + Succinate + H+ + 2-Oxobutyrate in the cytosol. METBALT-RXN (EC 2.5.1.48, 4.3.1.-), encoded by mico:GDR74_17270.
- Acetyl-CoA + L-Homoserine -> O-Acetyl-L-homoserine + CoA in the cytosol. Acetyl-CoA:L-homoserine O-acetyltransferase (EC 2.3.1.31), encoded by pbas:SMSP2_01647 or rhz:RHPLAN_08480 or boi:BLM15_04585 or miv:C4E04_02595.
- L-Serine <-> Dehydroalanine + H2O in the cytosol. L-Serine hydro-lyase (deaminating) (EC 4.3.1.17), encoded by moc:BB934_24310 or azc:AZC_3050.

Genes: thef:E1B22_09150, mrd:Mrad2831_0466, moc:BB934_11035, miv:C4E04_01945, mno:Mnod_5186, hsi:BOX17_00680, pfla:Pflav_073950, pstg:E8M01_29535, cpau:EHF44_02600, pleo:OHA_1_00075, vei:Veis_4712, moc:BB934_20650, azz:DEW08_22585, vin:AKJ08_1858, mico:GDR74_01155, miv:C4E04_16400, sphe:GFH32_02165, pbas:SMSP2_01647, rhz:RHPLAN_08480, boi:BLM15_04585, miv:C4E04_02595, miv:C4E04_00790, bof:FQV39_02490, boi:BLM15_08445, moc:BB934_18510, rir:BN877_p0583, tro:trd_A0452, mets:DK389_07170, ngg:RG540_CH34140, ank:AnaeK_1558, cox:E0W60_35225, pmut:DPM13_18890, rsa:RSal33209_0658, moc:BB934_00180, ngl:RG1141_CH01030, bos:BSY19_3643, moc:BB934_24310, azc:AZC_3050, miv:C4E04_00795, ppsc:EHS13_12270, gba:J421_2007, mmes:MMSR116_04760, actt:DDD63_01985, pws:A7983_20890, dsw:QR90_05065, gle:CJD39_08640, ank:AnaeK_3948, dei:C4375_07605, miv:C4E04_02085, mst:Msp_0279, mico:GDR74_17865, moc:BB934_22070, mee:DA075_14150, mico:GDR74_10940, mico:GDR74_10020, mgy:MGMSRv2__0393, amaa:amad1_20345, daa:AKL17_2636, mico:GDR74_13455, mico:GDR74_17270, bvv:BHK69_18025, meti:DK427_02140, miv:C4E04_07765, agv:OJF2_44590, ocg:OCA5_c05880